Metabolic pathways - Brucella abortus BDW (part 1 of 8)
KEGG pathway babb01100
Organism: Brucella abortus BDW (Prokaryotes > Bacteria > Alphaproteobacteria > Brucella)
Projected from a reference pathway through KEGG orthologs, so not all of it need apply to this organism.
Class: Pathway map

## Fatty acid biosynthesis, elongation (module M00083, complete in this genome)
(1) Acetyl-[acyl-carrier protein] + Malonyl-[acyl-carrier protein] <=> Acetoacetyl-[acp]. Acetyl-[acyl-carrier protein] + Malonyl-[acyl-carrier protein] <=> Acetoacetyl-[acp] + CO2 + Acyl-carrier protein (R04355, EC 2.3.1.179, 2.3.1.41). Catalysed by 3-oxoacyl-[acyl-carrier-protein] synthase I: DK48_16; 3-oxoacyl-[acyl-carrier-protein] synthase II: DK48_1252, DK48_1253, fabF (DK48_1633).
(2) Acetoacetyl-[acp] <=> (3R)-3-Hydroxybutanoyl-[acyl-carrier protein]. (3R)-3-Hydroxybutanoyl-[acyl-carrier protein] + NADP+ <=> Acetoacetyl-[acp] + NADPH + H+ (R04533, EC 1.1.1.100). Catalysed by 3-oxoacyl-[acyl-carrier protein] reductase: fabG (DK48_1635), DK48_2243, DK48_2658, DK48_2878, DK48_3015.
(3) (3R)-3-Hydroxybutanoyl-[acyl-carrier protein] <=> But-2-enoyl-[acyl-carrier protein]. (3R)-3-Hydroxybutanoyl-[acyl-carrier protein] <=> But-2-enoyl-[acyl-carrier protein] + H2O (R04428, EC 4.2.1.59). Catalysed by 3-hydroxyacyl-[acyl-carrier protein] dehydratase / trans-2-decenoyl-[acyl-carrier protein] isomerase: fabA (DK48_15); 3-hydroxyacyl-[acyl-carrier-protein] dehydratase: fabZ (DK48_963).
(4) But-2-enoyl-[acyl-carrier protein] <=> Butyryl-[acp]. Butyryl-[acp] + NAD+ <=> But-2-enoyl-[acyl-carrier protein] + NADH + H+ (R04429, EC 1.3.1.9). Catalysed by enoyl-[acyl-carrier protein] reductase I: DK48_1670, DK48_17. Alternatively: Butyryl-[acp] + NADP+ <=> But-2-enoyl-[acyl-carrier protein] + NADPH + H+ (R04430, EC 1.3.1.10). Catalysed by enoyl-[acyl-carrier protein] reductase I: DK48_1670, DK48_17.
(5) Butyryl-[acp] + Malonyl-[acyl-carrier protein] <=> 3-Oxohexanoyl-[acp]. Butyryl-[acp] + Malonyl-[acyl-carrier protein] <=> 3-Oxohexanoyl-[acp] + CO2 + Acyl-carrier protein (R04952, EC 2.3.1.179, 2.3.1.41). Catalysed by 3-oxoacyl-[acyl-carrier-protein] synthase I: DK48_16; 3-oxoacyl-[acyl-carrier-protein] synthase II: DK48_1252, DK48_1253, fabF.
(6) 3-Oxohexanoyl-[acp] <=> (3R)-3-Hydroxyhexanoyl-[acyl-carrier protein]. (3R)-3-Hydroxyhexanoyl-[acyl-carrier protein] + NADP+ <=> 3-Oxohexanoyl-[acp] + NADPH + H+ (R04953, EC 1.1.1.100). Catalysed by 3-oxoacyl-[acyl-carrier protein] reductase: fabG, DK48_2243, DK48_2658, DK48_2878, DK48_3015.
(7) (3R)-3-Hydroxyhexanoyl-[acyl-carrier protein] <=> trans-Hex-2-enoyl-[acp]. (3R)-3-Hydroxyhexanoyl-[acyl-carrier protein] <=> trans-Hex-2-enoyl-[acp] + H2O (R04954, EC 4.2.1.59). Catalysed by 3-hydroxyacyl-[acyl-carrier protein] dehydratase / trans-2-decenoyl-[acyl-carrier protein] isomerase: fabA; 3-hydroxyacyl-[acyl-carrier-protein] dehydratase: fabZ.
(8) trans-Hex-2-enoyl-[acp] <=> Hexanoyl-[acp]. Hexanoyl-[acp] + NAD+ <=> trans-Hex-2-enoyl-[acp] + NADH + H+ (R04955, EC 1.3.1.9). Catalysed by enoyl-[acyl-carrier protein] reductase I: DK48_1670, DK48_17. Alternatively: Hexanoyl-[acp] + NADP+ <=> trans-Hex-2-enoyl-[acp] + NADPH + H+ (R04956, EC 1.3.1.10). Catalysed by enoyl-[acyl-carrier protein] reductase I: DK48_1670, DK48_17.
(9) Hexanoyl-[acp] + Malonyl-[acyl-carrier protein] <=> 3-Oxooctanoyl-[acp]. Hexanoyl-[acp] + Malonyl-[acyl-carrier protein] <=> 3-Oxooctanoyl-[acp] + CO2 + Acyl-carrier protein (R04957, EC 2.3.1.179, 2.3.1.41). Catalysed by 3-oxoacyl-[acyl-carrier-protein] synthase I: DK48_16; 3-oxoacyl-[acyl-carrier-protein] synthase II: DK48_1252, DK48_1253, fabF.
(10) 3-Oxooctanoyl-[acp] <=> (3R)-3-Hydroxyoctanoyl-[acyl-carrier protein]. (3R)-3-Hydroxyoctanoyl-[acyl-carrier protein] + NADP+ <=> 3-Oxooctanoyl-[acp] + NADPH + H+ (R04536, EC 1.1.1.100). Catalysed by 3-oxoacyl-[acyl-carrier protein] reductase: fabG, DK48_2243, DK48_2658, DK48_2878, DK48_3015.
(11) (3R)-3-Hydroxyoctanoyl-[acyl-carrier protein] <=> trans-Oct-2-enoyl-[acp]. (3R)-3-Hydroxyoctanoyl-[acyl-carrier protein] <=> trans-Oct-2-enoyl-[acp] + H2O (R04537, EC 4.2.1.59). Catalysed by 3-hydroxyacyl-[acyl-carrier protein] dehydratase / trans-2-decenoyl-[acyl-carrier protein] isomerase: fabA; 3-hydroxyacyl-[acyl-carrier-protein] dehydratase: fabZ.
(12) trans-Oct-2-enoyl-[acp] <=> Octanoyl-[acp]. Octanoyl-[acp] + NAD+ <=> trans-Oct-2-enoyl-[acp] + NADH + H+ (R04958, EC 1.3.1.9). Catalysed by enoyl-[acyl-carrier protein] reductase I: DK48_1670, DK48_17. Alternatively: Octanoyl-[acp] + NADP+ <=> trans-Oct-2-enoyl-[acp] + NADPH + H+ (R04959, EC 1.3.1.10). Catalysed by enoyl-[acyl-carrier protein] reductase I: DK48_1670, DK48_17.
(13) Octanoyl-[acp] + Malonyl-[acyl-carrier protein] <=> 3-Oxodecanoyl-[acp]. Octanoyl-[acp] + Malonyl-[acyl-carrier protein] <=> 3-Oxodecanoyl-[acp] + CO2 + Acyl-carrier protein (R04960, EC 2.3.1.179, 2.3.1.41). Catalysed by 3-oxoacyl-[acyl-carrier-protein] synthase I: DK48_16; 3-oxoacyl-[acyl-carrier-protein] synthase II: DK48_1252, DK48_1253, fabF.
(14) 3-Oxodecanoyl-[acp] <=> (3R)-3-Hydroxydecanoyl-[acyl-carrier protein]. (3R)-3-Hydroxydecanoyl-[acyl-carrier protein] + NADP+ <=> 3-Oxodecanoyl-[acp] + NADPH (R04534, EC 1.1.1.100). Catalysed by 3-oxoacyl-[acyl-carrier protein] reductase: fabG, DK48_2243, DK48_2658, DK48_2878, DK48_3015.
(15) (3R)-3-Hydroxydecanoyl-[acyl-carrier protein] <=> trans-Dec-2-enoyl-[acp]. (3R)-3-Hydroxydecanoyl-[acyl-carrier protein] <=> trans-Dec-2-enoyl-[acp] + H2O (R04535, EC 4.2.1.59). Catalysed by 3-hydroxyacyl-[acyl-carrier protein] dehydratase / trans-2-decenoyl-[acyl-carrier protein] isomerase: fabA; 3-hydroxyacyl-[acyl-carrier-protein] dehydratase: fabZ.
(16) trans-Dec-2-enoyl-[acp] <=> Decanoyl-[acp]. Decanoyl-[acp] + NAD+ <=> trans-Dec-2-enoyl-[acp] + NADH + H+ (R04961, EC 1.3.1.9). Catalysed by enoyl-[acyl-carrier protein] reductase I: DK48_1670, DK48_17. Alternatively: Decanoyl-[acp] + NADP+ <=> trans-Dec-2-enoyl-[acp] + NADPH + H+ (R04962, EC 1.3.1.10). Catalysed by enoyl-[acyl-carrier protein] reductase I: DK48_1670, DK48_17.
(17) Decanoyl-[acp] + Malonyl-[acyl-carrier protein] <=> 3-Oxododecanoyl-[acp]. Decanoyl-[acp] + Malonyl-[acyl-carrier protein] <=> 3-Oxododecanoyl-[acp] + CO2 + Acyl-carrier protein (R04963, EC 2.3.1.179, 2.3.1.41). Catalysed by 3-oxoacyl-[acyl-carrier-protein] synthase I: DK48_16; 3-oxoacyl-[acyl-carrier-protein] synthase II: DK48_1252, DK48_1253, fabF.
(18) 3-Oxododecanoyl-[acp] <=> (3R)-3-Hydroxydodecanoyl-[acyl-carrier protein]. (3R)-3-Hydroxydodecanoyl-[acyl-carrier protein] + NADP+ <=> 3-Oxododecanoyl-[acp] + NADPH + H+ (R04964, EC 1.1.1.100). Catalysed by 3-oxoacyl-[acyl-carrier protein] reductase: fabG, DK48_2243, DK48_2658, DK48_2878, DK48_3015.
(19) (3R)-3-Hydroxydodecanoyl-[acyl-carrier protein] <=> trans-Dodec-2-enoyl-[acp]. (3R)-3-Hydroxydodecanoyl-[acyl-carrier protein] <=> trans-Dodec-2-enoyl-[acp] + H2O (R04965, EC 4.2.1.59). Catalysed by 3-hydroxyacyl-[acyl-carrier protein] dehydratase / trans-2-decenoyl-[acyl-carrier protein] isomerase: fabA; 3-hydroxyacyl-[acyl-carrier-protein] dehydratase: fabZ.
(20) trans-Dodec-2-enoyl-[acp] <=> Dodecanoyl-[acyl-carrier protein]. Dodecanoyl-[acyl-carrier protein] + NAD+ <=> trans-Dodec-2-enoyl-[acp] + NADH + H+ (R04724, EC 1.3.1.9). Catalysed by enoyl-[acyl-carrier protein] reductase I: DK48_1670, DK48_17. Alternatively: Dodecanoyl-[acyl-carrier protein] + NADP+ <=> trans-Dodec-2-enoyl-[acp] + NADPH + H+ (R04725, EC 1.3.1.10). Catalysed by enoyl-[acyl-carrier protein] reductase I: DK48_1670, DK48_17.
(21) Dodecanoyl-[acyl-carrier protein] + Malonyl-[acyl-carrier protein] <=> 3-Oxotetradecanoyl-[acp]. Dodecanoyl-[acyl-carrier protein] + Malonyl-[acyl-carrier protein] <=> 3-Oxotetradecanoyl-[acp] + CO2 + Acyl-carrier protein (R04726, EC 2.3.1.179, 2.3.1.41). Catalysed by 3-oxoacyl-[acyl-carrier-protein] synthase I: DK48_16; 3-oxoacyl-[acyl-carrier-protein] synthase II: DK48_1252, DK48_1253, fabF.
(22) 3-Oxotetradecanoyl-[acp] <=> (3R)-3-Hydroxytetradecanoyl-[acyl-carrier protein]. (3R)-3-Hydroxytetradecanoyl-[acyl-carrier protein] + NADP+ <=> 3-Oxotetradecanoyl-[acp] + NADPH + H+ (R04566, EC 1.1.1.100). Catalysed by 3-oxoacyl-[acyl-carrier protein] reductase: fabG, DK48_2243, DK48_2658, DK48_2878, DK48_3015.
(23) (3R)-3-Hydroxytetradecanoyl-[acyl-carrier protein] <=> trans-Tetradec-2-enoyl-[acp]. (3R)-3-Hydroxytetradecanoyl-[acyl-carrier protein] <=> trans-Tetradec-2-enoyl-[acp] + H2O (R04568, EC 4.2.1.59). Catalysed by 3-hydroxyacyl-[acyl-carrier protein] dehydratase / trans-2-decenoyl-[acyl-carrier protein] isomerase: fabA; 3-hydroxyacyl-[acyl-carrier-protein] dehydratase: fabZ.
(24) trans-Tetradec-2-enoyl-[acp] <=> Tetradecanoyl-[acp]. Tetradecanoyl-[acp] + NAD+ <=> trans-Tetradec-2-enoyl-[acp] + NADH + H+ (R04966, EC 1.3.1.9). Catalysed by enoyl-[acyl-carrier protein] reductase I: DK48_1670, DK48_17. Alternatively: Tetradecanoyl-[acp] + NADP+ <=> trans-Tetradec-2-enoyl-[acp] + NADPH + H+ (R04967, EC 1.3.1.10). Catalysed by enoyl-[acyl-carrier protein] reductase I: DK48_1670, DK48_17.
(25) Tetradecanoyl-[acp] + Malonyl-[acyl-carrier protein] <=> 3-Oxohexadecanoyl-[acp]. Tetradecanoyl-[acp] + Malonyl-[acyl-carrier protein] <=> 3-Oxohexadecanoyl-[acp] + CO2 + Acyl-carrier protein (R04968, EC 2.3.1.179, 2.3.1.41). Catalysed by 3-oxoacyl-[acyl-carrier-protein] synthase I: DK48_16; 3-oxoacyl-[acyl-carrier-protein] synthase II: DK48_1252, DK48_1253, fabF.
(26) 3-Oxohexadecanoyl-[acp] <=> (3R)-3-Hydroxypalmitoyl-[acyl-carrier protein]. (3R)-3-Hydroxypalmitoyl-[acyl-carrier protein] + NADP+ <=> 3-Oxohexadecanoyl-[acp] + NADPH + H+ (R04543, EC 1.1.1.100). Catalysed by 3-oxoacyl-[acyl-carrier protein] reductase: fabG, DK48_2243, DK48_2658, DK48_2878, DK48_3015.
(27) (3R)-3-Hydroxypalmitoyl-[acyl-carrier protein] <=> trans-Hexadec-2-enoyl-[acp]. (3R)-3-Hydroxypalmitoyl-[acyl-carrier protein] <=> trans-Hexadec-2-enoyl-[acp] + H2O (R04544, EC 4.2.1.59). Catalysed by 3-hydroxyacyl-[acyl-carrier protein] dehydratase / trans-2-decenoyl-[acyl-carrier protein] isomerase: fabA; 3-hydroxyacyl-[acyl-carrier-protein] dehydratase: fabZ.
(28) trans-Hexadec-2-enoyl-[acp] <=> Hexadecanoyl-[acp]. Hexadecanoyl-[acp] + NAD+ <=> trans-Hexadec-2-enoyl-[acp] + NADH + H+ (R04969, EC 1.3.1.9). Catalysed by enoyl-[acyl-carrier protein] reductase I: DK48_1670, DK48_17. Alternatively: Hexadecanoyl-[acp] + NADP+ <=> trans-Hexadec-2-enoyl-[acp] + NADPH + H+ (R04970, EC 1.3.1.10). Catalysed by enoyl-[acyl-carrier protein] reductase I: DK48_1670, DK48_17.

## Citrate cycle (TCA cycle, Krebs cycle) (module M00009, complete in this genome)
(1) Acetyl-CoA + Oxaloacetate <=> Citrate. Citrate + CoA <=> Acetyl-CoA + H2O + Oxaloacetate (R00351, EC 2.3.3.1). Catalysed by citrate synthase: gltA (DK48_967).
(2) Citrate <=> Isocitrate. Citrate <=> cis-Aconitate + H2O (R01325, EC 4.2.1.3). Catalysed by aconitate hydratase A / 2-methylisocitrate dehydratase: acnA (DK48_2015). Then: Isocitrate <=> cis-Aconitate + H2O (R01900, EC 4.2.1.3). Catalysed by aconitate hydratase A / 2-methylisocitrate dehydratase: acnA. Alternatively: Citrate <=> Isocitrate (R01324, EC 4.2.1.3). Catalysed by aconitate hydratase A / 2-methylisocitrate dehydratase: acnA.
(3) Isocitrate <=> 2-Oxoglutarate. Isocitrate + NADP+ <=> Oxalosuccinate + NADPH + H+ (R01899, EC 1.1.1.42). Catalysed by isocitrate dehydrogenase: DK48_921. Then: Oxalosuccinate <=> 2-Oxoglutarate + CO2 (R00268, EC 1.1.1.42). Catalysed by isocitrate dehydrogenase: DK48_921. Alternatively: Isocitrate + NADP+ <=> 2-Oxoglutarate + CO2 + NADPH + H+ (R00267, EC 1.1.1.42). Catalysed by isocitrate dehydrogenase: DK48_921.
(4) 2-Oxoglutarate + Enzyme N6-(lipoyl)lysine => [Dihydrolipoyllysine-residue succinyltransferase] S-succinyldihydrolipoyllysine. 2-Oxoglutarate + Thiamin diphosphate <=> 3-Carboxy-1-hydroxypropyl-ThPP + CO2 (R00621, EC 1.2.4.2). Catalysed by 2-oxoglutarate dehydrogenase E1 component: sucA (DK48_253). Then: 3-Carboxy-1-hydroxypropyl-ThPP + Enzyme N6-(lipoyl)lysine <=> [Dihydrolipoyllysine-residue succinyltransferase] S-succinyldihydrolipoyllysine + Thiamin diphosphate (R03316, EC 1.2.4.2). Catalysed by 2-oxoglutarate dehydrogenase E1 component: sucA. Alternatively: 2-Oxoglutarate + Enzyme N6-(lipoyl)lysine <=> [Dihydrolipoyllysine-residue succinyltransferase] S-succinyldihydrolipoyllysine + CO2 (R01700, EC 1.2.4.2). Catalysed by 2-oxoglutarate dehydrogenase E1 component: sucA.
(5) [Dihydrolipoyllysine-residue succinyltransferase] S-succinyldihydrolipoyllysine => Succinyl-CoA + Enzyme N6-(dihydrolipoyl)lysine. Succinyl-CoA + Enzyme N6-(dihydrolipoyl)lysine <=> CoA + [Dihydrolipoyllysine-residue succinyltransferase] S-succinyldihydrolipoyllysine (R02570, EC 2.3.1.61). Catalysed by 2-oxoglutarate dehydrogenase E2 component (dihydrolipoamide succinyltransferase): sucB (DK48_254).
(6) Enzyme N6-(dihydrolipoyl)lysine <=> Enzyme N6-(lipoyl)lysine. Enzyme N6-(dihydrolipoyl)lysine + NAD+ <=> Enzyme N6-(lipoyl)lysine + NADH + H+ (R07618, EC 1.8.1.4). Catalysed by dihydrolipoyl dehydrogenase: lpdA (DK48_258), lpdA (DK48_3119), lpdA (DK48_987).
(7) Succinyl-CoA <=> Succinate. ATP + Succinate + CoA <=> ADP + Orthophosphate + Succinyl-CoA (R00405, EC 6.2.1.5). Catalysed by succinyl-CoA synthetase alpha subunit: sucD (DK48_252); succinyl-CoA synthetase beta subunit: sucC (DK48_251). Alternatively: Succinyl-CoA + Acetate <=> Acetyl-CoA + Succinate (R10343, EC 2.8.3.18). Catalysed by succinyl-CoA:acetate CoA-transferase: DK48_1058.
(8) Succinate <=> Fumarate. Quinone + Succinate <=> Hydroquinone + Fumarate (R02164, EC 1.3.5.1). Catalysed by succinate dehydrogenase flavoprotein subunit: sdhA (DK48_274); succinate dehydrogenase iron-sulfur subunit: DK48_275; succinate dehydrogenase cytochrome b subunit: sdhC (DK48_272); succinate dehydrogenase membrane anchor subunit: sdhD (DK48_273).
(9) Fumarate <=> (S)-Malate. (S)-Malate <=> Fumarate + H2O (R01082, EC 4.2.1.2). Catalysed by fumarate hydratase, class I: DK48_1155; fumarate hydratase, class II: fumC (DK48_2508).
(10) (S)-Malate <=> Oxaloacetate. (S)-Malate + NAD+ <=> Oxaloacetate + NADH + H+ (R00342, EC 1.1.1.37). Catalysed by malate dehydrogenase: mdh (DK48_250).

## Tetrahydrofolate biosynthesis, GTP => THF (module M00126, complete in this genome)
(1) GTP <=> Formamidopyrimidine nucleoside triphosphate. GTP + H2O <=> Formamidopyrimidine nucleoside triphosphate (R00428, EC 3.5.4.16). Catalysed by GTP cyclohydrolase IA: folE (DK48_1039).
(2) Formamidopyrimidine nucleoside triphosphate <=> 2,5-Diaminopyrimidine nucleoside triphosphate. Formamidopyrimidine nucleoside triphosphate + H2O <=> 2,5-Diaminopyrimidine nucleoside triphosphate + Formate (R05046, EC 3.5.4.16). Catalysed by GTP cyclohydrolase IA: folE.
(3) 2,5-Diaminopyrimidine nucleoside triphosphate <=> 2,5-Diamino-6-(5'-triphosphoryl-3',4'-trihydroxy-2'-oxopentyl)-amino-4-oxopyrimidine (R05048, EC 3.5.4.16). Catalysed by GTP cyclohydrolase IA: folE.
(4) 2,5-Diamino-6-(5'-triphosphoryl-3',4'-trihydroxy-2'-oxopentyl)-amino-4-oxopyrimidine <=> 7,8-Dihydroneopterin 3'-triphosphate. 7,8-Dihydroneopterin 3'-triphosphate + H2O <=> 2,5-Diamino-6-(5'-triphosphoryl-3',4'-trihydroxy-2'-oxopentyl)-amino-4-oxopyrimidine (R04639, EC 3.5.4.16). Catalysed by GTP cyclohydrolase IA: folE.
(5) 7,8-Dihydroneopterin 3'-triphosphate <=> Dihydroneopterin phosphate. Reaction R04638. No gene is listed for this step.
(6) Dihydroneopterin phosphate <=> 7,8-Dihydroneopterin. Reaction R04621. No gene is listed for this step.
* Alternative to steps 5-6: 7,8-Dihydroneopterin 3'-triphosphate <=> 7,8-Dihydroneopterin. 7,8-Dihydroneopterin 3'-triphosphate + 3 H2O <=> 7,8-Dihydroneopterin + 3 Orthophosphate (R04620, EC 3.1.3.1). Catalysed by alkaline phosphatase: phoA (DK48_920).
(7) 7,8-Dihydroneopterin <=> 6-(Hydroxymethyl)-7,8-dihydropterin. 7,8-Dihydroneopterin <=> Glycolaldehyde + 6-(Hydroxymethyl)-7,8-dihydropterin (R03504, EC 4.1.2.25). Catalysed by 7,8-dihydroneopterin aldolase/epimerase/oxygenase: folB (DK48_1084).
(8) 6-(Hydroxymethyl)-7,8-dihydropterin <=> 6-Hydroxymethyl-7,8-dihydropterin diphosphate. ATP + 6-(Hydroxymethyl)-7,8-dihydropterin <=> AMP + 6-Hydroxymethyl-7,8-dihydropterin diphosphate (R03503, EC 2.7.6.3). Catalysed by 2-amino-4-hydroxy-6-hydroxymethyldihydropteridine diphosphokinase: folK (DK48_1083).
(9) From the product of step 7: 6-(Hydroxymethyl)-7,8-dihydropterin <=> Dihydropteroate. 6-(Hydroxymethyl)-7,8-dihydropterin + 4-Aminobenzoate <=> Dihydropteroate + H2O (R03066, EC 2.5.1.15). Catalysed by dihydropteroate synthase: folP (DK48_1085).
(10) From the product of step 8: 6-Hydroxymethyl-7,8-dihydropterin diphosphate <=> Dihydropteroate. 6-Hydroxymethyl-7,8-dihydropterin diphosphate + 4-Aminobenzoate <=> Diphosphate + Dihydropteroate (R03067, EC 2.5.1.15). Catalysed by dihydropteroate synthase: folP.
(11) Dihydropteroate <=> Dihydrofolate. ATP + Dihydropteroate + L-Glutamate <=> ADP + Orthophosphate + Dihydrofolate (R02237, EC 6.3.2.12, 6.3.2.17). Catalysed by dihydrofolate synthase / folylpolyglutamate synthase: folC (DK48_82).
(12) Dihydrofolate <=> Tetrahydrofolate. Tetrahydrofolate + NAD+ <=> Dihydrofolate + NADH + H+ (R00936, EC 1.5.1.3). Catalysed by dihydrofolate reductase: DK48_736. Alternatively: Tetrahydrofolate + NADP+ <=> Dihydrofolate + NADPH + H+ (R00939, EC 1.5.1.3). Catalysed by dihydrofolate reductase: DK48_736.

## Pentose phosphate pathway (Pentose phosphate cycle) (module M00004, complete in this genome)
(1) beta-D-Glucose 6-phosphate <=> D-Glucono-1,5-lactone 6-phosphate. beta-D-Glucose 6-phosphate + NADP+ <=> D-Glucono-1,5-lactone 6-phosphate + NADPH + H+ (R02736, EC 1.1.1.363, 1.1.1.49). Catalysed by glucose-6-phosphate 1-dehydrogenase: zwf (DK48_2244). Alternatively: beta-D-Glucose 6-phosphate + NAD+ <=> D-Glucono-1,5-lactone 6-phosphate + NADH + H+ (R10907, EC 1.1.1.363). Catalysed by glucose-6-phosphate 1-dehydrogenase: zwf.
(2) D-Glucono-1,5-lactone 6-phosphate <=> 6-Phospho-D-gluconate. D-Glucono-1,5-lactone 6-phosphate + H2O <=> 6-Phospho-D-gluconate (R02035, EC 3.1.1.31). Catalysed by 6-phosphogluconolactonase: pgl (DK48_2245).
(3) 6-Phospho-D-gluconate <=> D-Ribulose 5-phosphate. 6-Phospho-D-gluconate + NADP+ <=> D-Ribulose 5-phosphate + CO2 + NADPH + H+ (R01528, EC 1.1.1.44). Catalysed by 6-phosphogluconate dehydrogenase: gnd (DK48_2586). Alternatively: 6-Phospho-D-gluconate + NAD+ <=> D-Ribulose 5-phosphate + CO2 + NADH + H+ (R10221, EC 1.1.1.343). Catalysed by 6-phosphogluconate dehydrogenase: gnd.
(4) D-Ribulose 5-phosphate <=> D-Xylulose 5-phosphate (R01529, EC 5.1.3.1). Catalysed by ribulose-phosphate 3-epimerase: rpe (DK48_1256).
(5) From the product of step 3: D-Ribulose 5-phosphate <=> D-Ribose 5-phosphate. D-Ribose 5-phosphate <=> D-Ribulose 5-phosphate (R01056, EC 5.3.1.6). Catalysed by ribose 5-phosphate isomerase A: rpiA (DK48_1104).
(6) D-Ribose 5-phosphate + D-Xylulose 5-phosphate <=> Sedoheptulose 7-phosphate + D-Glyceraldehyde 3-phosphate. Sedoheptulose 7-phosphate + D-Glyceraldehyde 3-phosphate <=> D-Ribose 5-phosphate + D-Xylulose 5-phosphate (R01641, EC 2.2.1.1). Catalysed by transketolase: tkt (DK48_431).
(7) Sedoheptulose 7-phosphate + D-Glyceraldehyde 3-phosphate <=> D-Erythrose 4-phosphate + D-Fructose 6-phosphate (R08575, EC 2.2.1.2). Catalysed by transaldolase: fsa (DK48_365).
(8) D-Erythrose 4-phosphate + D-Xylulose 5-phosphate <=> D-Fructose 6-phosphate + D-Glyceraldehyde 3-phosphate. D-Fructose 6-phosphate + D-Glyceraldehyde 3-phosphate <=> D-Erythrose 4-phosphate + D-Xylulose 5-phosphate (R01067, EC 2.2.1.1). Catalysed by transketolase: tkt.
(9) D-Fructose 6-phosphate <=> alpha-D-Glucose 6-phosphate. alpha-D-Glucose 6-phosphate <=> D-Fructose 6-phosphate (R13199, EC 5.3.1.9). Catalysed by glucose-6-phosphate isomerase: DK48_1790.
(10) alpha-D-Glucose 6-phosphate <=> beta-D-Glucose 6-phosphate (R02739, EC 5.3.1.9). Catalysed by glucose-6-phosphate isomerase: DK48_1790.

## Valine/isoleucine biosynthesis, pyruvate => valine / 2-oxobutanoate => isoleucine (module M00019, complete in this genome)
(1) Pyruvate <=> (S)-2-Acetolactate. (S)-2-Acetolactate + CO2 <=> 2 Pyruvate (R00226, EC 2.2.1.6). Catalysed by acetolactate synthase I/II/III large subunit: DK48_2410, ilvB (DK48_744); acetolactate synthase I/III small subunit: ilvN (DK48_745).
(2) (S)-2-Acetolactate <=> 3-Hydroxy-3-methyl-2-oxobutanoic acid (R05071, EC 1.1.1.86). Catalysed by ketol-acid reductoisomerase: ilvC (DK48_751).
(3) 3-Hydroxy-3-methyl-2-oxobutanoic acid => (R)-2,3-Dihydroxy-3-methylbutanoate. (R)-2,3-Dihydroxy-3-methylbutanoate + NADP+ <=> 3-Hydroxy-3-methyl-2-oxobutanoic acid + NADPH + H+ (R04440, EC 1.1.1.86). Catalysed by ketol-acid reductoisomerase: ilvC.
* Alternative to steps 2-3: (S)-2-Acetolactate => (R)-2,3-Dihydroxy-3-methylbutanoate. (R)-2,3-Dihydroxy-3-methylbutanoate + NADP+ <=> (S)-2-Acetolactate + NADPH + H+ (R04439, EC 1.1.1.86). Catalysed by ketol-acid reductoisomerase: ilvC.
(4) (R)-2,3-Dihydroxy-3-methylbutanoate <=> 3-Methyl-2-oxobutanoic acid. (R)-2,3-Dihydroxy-3-methylbutanoate <=> 3-Methyl-2-oxobutanoic acid + H2O (R04441, EC 4.2.1.9). Catalysed by dihydroxy-acid dehydratase: ilvD (DK48_2009).
(5) 3-Methyl-2-oxobutanoic acid <=> L-Valine. L-Valine + 2-Oxoglutarate <=> 3-Methyl-2-oxobutanoic acid + L-Glutamate (R01214, EC 2.6.1.42). Catalysed by branched-chain amino acid aminotransferase: DK48_2144.
(6) New starting compound: 2-Oxobutanoate <=> (S)-2-Aceto-2-hydroxybutanoate. Pyruvate + 2-Oxobutanoate <=> (S)-2-Aceto-2-hydroxybutanoate + CO2 (R08648, EC 2.2.1.6). Catalysed by acetolactate synthase I/II/III large subunit: DK48_2410, ilvB; acetolactate synthase I/III small subunit: ilvN.
(7) (S)-2-Aceto-2-hydroxybutanoate <=> (R)-3-Hydroxy-3-methyl-2-oxopentanoate (R05069, EC 1.1.1.86). Catalysed by ketol-acid reductoisomerase: ilvC.
(8) (R)-3-Hydroxy-3-methyl-2-oxopentanoate => (R)-2,3-Dihydroxy-3-methylpentanoate. (R)-2,3-Dihydroxy-3-methylpentanoate + NADP+ <=> (R)-3-Hydroxy-3-methyl-2-oxopentanoate + NADPH + H+ (R05068, EC 1.1.1.86). Catalysed by ketol-acid reductoisomerase: ilvC.
(9) (R)-2,3-Dihydroxy-3-methylpentanoate <=> (S)-3-Methyl-2-oxopentanoic acid. (R)-2,3-Dihydroxy-3-methylpentanoate <=> (S)-3-Methyl-2-oxopentanoic acid + H2O (R05070, EC 4.2.1.9). Catalysed by dihydroxy-acid dehydratase: ilvD.
(10) (S)-3-Methyl-2-oxopentanoic acid <=> L-Isoleucine. L-Isoleucine + 2-Oxoglutarate <=> (S)-3-Methyl-2-oxopentanoic acid + L-Glutamate (R02199, EC 2.6.1.42). Catalysed by branched-chain amino acid aminotransferase: DK48_2144.

## De novo purine biosynthesis, PRPP + glutamine => IMP (module M00048, complete in this genome)
(1) 5-Phospho-alpha-D-ribose 1-diphosphate + L-Glutamine <=> 5-Phosphoribosylamine. 5-Phosphoribosylamine + Diphosphate + L-Glutamate <=> L-Glutamine + 5-Phospho-alpha-D-ribose 1-diphosphate + H2O (R01072, EC 2.4.2.14). Catalysed by amidophosphoribosyltransferase: purF (DK48_1645).
(2) 5-Phosphoribosylamine <=> 5'-Phosphoribosylglycinamide. ATP + 5-Phosphoribosylamine + Glycine <=> ADP + Orthophosphate + 5'-Phosphoribosylglycinamide (R04144, EC 6.3.4.13). Catalysed by phosphoribosylamine---glycine ligase: purD (DK48_1675).
(3) 5'-Phosphoribosylglycinamide <=> 5'-Phosphoribosyl-N-formylglycinamide. 10-Formyltetrahydrofolate + 5'-Phosphoribosylglycinamide <=> Tetrahydrofolate + 5'-Phosphoribosyl-N-formylglycinamide (R04325, EC 2.1.2.2). Catalysed by phosphoribosylglycinamide formyltransferase 1: purN (DK48_1388).
(4) 5'-Phosphoribosyl-N-formylglycinamide <=> 2-(Formamido)-N1-(5'-phosphoribosyl)acetamidine. ATP + 5'-Phosphoribosyl-N-formylglycinamide + L-Glutamine + H2O <=> ADP + Orthophosphate + 2-(Formamido)-N1-(5'-phosphoribosyl)acetamidine + L-Glutamate (R04463, EC 6.3.5.3). Catalysed by phosphoribosylformylglycinamidine synthase subunit PurS: purS (DK48_1263); phosphoribosylformylglycinamidine synthase subunit PurQ / glutaminase: purQ (DK48_1264); phosphoribosylformylglycinamidine synthase subunit PurL: purL (DK48_1267).
(5) 2-(Formamido)-N1-(5'-phosphoribosyl)acetamidine <=> Aminoimidazole ribotide. ATP + 2-(Formamido)-N1-(5'-phosphoribosyl)acetamidine <=> ADP + Orthophosphate + Aminoimidazole ribotide (R04208, EC 6.3.3.1). Catalysed by phosphoribosylformylglycinamidine cyclo-ligase: purM (DK48_1387).
(6) Aminoimidazole ribotide <=> 5-Carboxyamino-1-(5-phospho-D-ribosyl)imidazole. ATP + Aminoimidazole ribotide + HCO3- <=> ADP + Orthophosphate + 5-Carboxyamino-1-(5-phospho-D-ribosyl)imidazole (R07404, EC 6.3.4.18). Catalysed by 5-(carboxyamino)imidazole ribonucleotide synthase: purK (DK48_413).
(7) 5-Carboxyamino-1-(5-phospho-D-ribosyl)imidazole <=> 1-(5-Phospho-D-ribosyl)-5-amino-4-imidazolecarboxylate (R07405, EC 5.4.99.18). Catalysed by 5-(carboxyamino)imidazole ribonucleotide mutase: purE (DK48_414).
(8) 1-(5-Phospho-D-ribosyl)-5-amino-4-imidazolecarboxylate <=> 1-(5'-Phosphoribosyl)-5-amino-4-(N-succinocarboxamide)-imidazole. ATP + 1-(5-Phospho-D-ribosyl)-5-amino-4-imidazolecarboxylate + L-Aspartate <=> ADP + Orthophosphate + 1-(5'-Phosphoribosyl)-5-amino-4-(N-succinocarboxamide)-imidazole (R04591, EC 6.3.2.6). Catalysed by phosphoribosylaminoimidazole-succinocarboxamide synthase: purC (DK48_1262).
(9) 1-(5'-Phosphoribosyl)-5-amino-4-(N-succinocarboxamide)-imidazole <=> 1-(5'-Phosphoribosyl)-5-amino-4-imidazolecarboxamide. 1-(5'-Phosphoribosyl)-5-amino-4-(N-succinocarboxamide)-imidazole <=> Fumarate + 1-(5'-Phosphoribosyl)-5-amino-4-imidazolecarboxamide (R04559, EC 4.3.2.2). Catalysed by adenylosuccinate lyase: purB (DK48_1257).
(10) 1-(5'-Phosphoribosyl)-5-amino-4-imidazolecarboxamide <=> 1-(5'-Phosphoribosyl)-5-formamido-4-imidazolecarboxamide. 10-Formyltetrahydrofolate + 1-(5'-Phosphoribosyl)-5-amino-4-imidazolecarboxamide <=> Tetrahydrofolate + 1-(5'-Phosphoribosyl)-5-formamido-4-imidazolecarboxamide (R04560, EC 2.1.2.3). Catalysed by phosphoribosylaminoimidazolecarboxamide formyltransferase / IMP cyclohydrolase: purH (DK48_354).
(11) 1-(5'-Phosphoribosyl)-5-formamido-4-imidazolecarboxamide <=> IMP. IMP + H2O <=> 1-(5'-Phosphoribosyl)-5-formamido-4-imidazolecarboxamide (R01127, EC 3.5.4.10). Catalysed by phosphoribosylaminoimidazolecarboxamide formyltransferase / IMP cyclohydrolase: purH.

## Histidine biosynthesis, PRPP => histidine (module M00026, complete in this genome)
(1) 5-Phospho-alpha-D-ribose 1-diphosphate <=> 1-(5-Phospho-D-ribosyl)-ATP. 1-(5-Phospho-D-ribosyl)-ATP + Diphosphate <=> ATP + 5-Phospho-alpha-D-ribose 1-diphosphate (R01071, EC 2.4.2.17). Catalysed by ATP phosphoribosyltransferase: hisG (DK48_2511); ATP phosphoribosyltransferase regulatory subunit: DK48_2512.
(2) 1-(5-Phospho-D-ribosyl)-ATP <=> Phosphoribosyl-AMP. 1-(5-Phospho-D-ribosyl)-ATP + H2O <=> Phosphoribosyl-AMP + Diphosphate (R04035, EC 3.6.1.31). Catalysed by phosphoribosyl-ATP pyrophosphohydrolase: hisE (DK48_99).
(3) Phosphoribosyl-AMP <=> 5-(5-Phospho-D-ribosylaminoformimino)-1-(5-phosphoribosyl)-imidazole-4-carboxamide. Phosphoribosyl-AMP + H2O <=> 5-(5-Phospho-D-ribosylaminoformimino)-1-(5-phosphoribosyl)-imidazole-4-carboxamide (R04037, EC 3.5.4.19). Catalysed by phosphoribosyl-AMP cyclohydrolase: DK48_1038.
(4) 5-(5-Phospho-D-ribosylaminoformimino)-1-(5-phosphoribosyl)-imidazole-4-carboxamide <=> N-(5'-Phospho-D-1'-ribulosylformimino)-5-amino-1-(5''-phospho-D-ribosyl)-4-imidazolecarboxamide (R04640, EC 5.3.1.16). Catalysed by phosphoribosylformimino-5-aminoimidazole carboxamide ribotide isomerase: hisA (DK48_101).
(5) N-(5'-Phospho-D-1'-ribulosylformimino)-5-amino-1-(5''-phospho-D-ribosyl)-4-imidazolecarboxamide <=> D-erythro-1-(Imidazol-4-yl)glycerol 3-phosphate. N-(5'-Phospho-D-1'-ribulosylformimino)-5-amino-1-(5''-phospho-D-ribosyl)-4-imidazolecarboxamide + L-Glutamine <=> D-erythro-1-(Imidazol-4-yl)glycerol 3-phosphate + 1-(5'-Phosphoribosyl)-5-amino-4-imidazolecarboxamide + L-Glutamate (R04558, EC 4.3.2.10). Catalysed by imidazole glycerol-phosphate synthase subunit HisF: hisF (DK48_100); imidazole glycerol-phosphate synthase subunit HisH: hisH (DK48_102).
(6) D-erythro-1-(Imidazol-4-yl)glycerol 3-phosphate <=> 3-(Imidazol-4-yl)-2-oxopropyl phosphate. D-erythro-1-(Imidazol-4-yl)glycerol 3-phosphate <=> 3-(Imidazol-4-yl)-2-oxopropyl phosphate + H2O (R03457, EC 4.2.1.19). Catalysed by imidazoleglycerol-phosphate dehydratase: DK48_104.
